A KEGG organism pathway
Organism: Cutibacterium acnes SK137 (Prokaryotes > Bacteria > Actinomycetota > Cutibacterium)
The steps and any description are KEGG's general ones. This genome's genes are matched to them by orthology.

Reaction sequence 1:
Step 1: D-Fructose 6-phosphate => D-Glucosamine 6-phosphate. L-Glutamine + D-Fructose 6-phosphate <=> L-Glutamate + D-Glucosamine 6-phosphate (R00768, EC 2.6.1.16). Catalysed by glutamine---fructose-6-phosphate transaminase (isomerizing): glmS (HMPREF0675_4853).
Step 2: D-Glucosamine 6-phosphate <=> alpha-D-Glucosamine 1-phosphate. alpha-D-Glucosamine 1-phosphate <=> D-Glucosamine 6-phosphate (R02060, EC 5.4.2.10). Catalysed by phosphoglucosamine mutase: glmM (HMPREF0675_4859).
Step 3: alpha-D-Glucosamine 1-phosphate => N-Acetyl-alpha-D-glucosamine 1-phosphate. Acetyl-CoA + alpha-D-Glucosamine 1-phosphate <=> CoA + N-Acetyl-alpha-D-glucosamine 1-phosphate (R05332, EC 2.3.1.157). Catalysed by bifunctional UDP-N-acetylglucosamine pyrophosphorylase / glucosamine-1-phosphate N-acetyltransferase: glmU (HMPREF0675_3581).
Step 4: N-Acetyl-alpha-D-glucosamine 1-phosphate => UDP-N-acetyl-alpha-D-glucosamine. UTP + N-Acetyl-alpha-D-glucosamine 1-phosphate <=> Diphosphate + UDP-N-acetyl-alpha-D-glucosamine (R00416, EC 2.7.7.23). Catalysed by UDP-N-acetylglucosamine/UDP-N-acetylgalactosamine diphosphorylase: HMPREF0675_3981; bifunctional UDP-N-acetylglucosamine pyrophosphorylase / glucosamine-1-phosphate N-acetyltransferase: glmU.
Step 5: UDP-N-acetyl-alpha-D-glucosamine => UDP-N-acetyl-3-(1-carboxyvinyl)-D-glucosamine. Phosphoenolpyruvate + UDP-N-acetyl-alpha-D-glucosamine <=> UDP-N-acetyl-3-(1-carboxyvinyl)-D-glucosamine + Orthophosphate (R00660, EC 2.5.1.7). Catalysed by UDP-N-acetylglucosamine 1-carboxyvinyltransferase: HMPREF0675_4289.
Step 6: UDP-N-acetyl-3-(1-carboxyvinyl)-D-glucosamine => UDP-N-acetylmuramate. UDP-N-acetylmuramate + NAD+ <=> UDP-N-acetyl-3-(1-carboxyvinyl)-D-glucosamine + NADH + H+ (R03191, EC 1.3.1.98). Catalysed by UDP-N-acetylmuramate dehydrogenase: HMPREF0675_4947. Alternatively: UDP-N-acetylmuramate + NADP+ <=> UDP-N-acetyl-3-(1-carboxyvinyl)-D-glucosamine + NADPH + H+ (R03192, EC 1.3.1.98). Catalysed by UDP-N-acetylmuramate dehydrogenase: HMPREF0675_4947.

Reaction sequence 2:
Step 1: alpha-D-Glucose => alpha-D-Glucose 6-phosphate. ATP + alpha-D-Glucose <=> ADP + alpha-D-Glucose 6-phosphate (R01786, EC 2.7.1.2). Catalysed by glucokinase: HMPREF0675_3791. Alternatively: Polyphosphate + alpha-D-Glucose <=> Polyphosphate + alpha-D-Glucose 6-phosphate (R02189, EC 2.7.1.63). Catalysed by polyphosphate glucokinase: HMPREF0675_5182.
Step 2: alpha-D-Glucose 6-phosphate <=> D-Glucose 1-phosphate. D-Glucose 1-phosphate <=> alpha-D-Glucose 6-phosphate (R00959, EC 5.4.2.2). Catalysed by phosphoglucomutase: pgm (HMPREF0675_4167).
Step 3: D-Glucose 1-phosphate <=> UDP-glucose. UTP + D-Glucose 1-phosphate <=> Diphosphate + UDP-glucose (R00289, EC 2.7.7.9). Catalysed by UTP--glucose-1-phosphate uridylyltransferase: HMPREF0675_3534.

Reaction sequence 3:
Step 1: D-Fructose 6-phosphate <=> D-Mannose 6-phosphate. D-Mannose 6-phosphate <=> D-Fructose 6-phosphate (R00772, EC 5.3.1.8). Catalysed by mannose-6-phosphate isomerase: manA (HMPREF0675_3007), manA (HMPREF0675_3489).
Step 2: D-Mannose 6-phosphate <=> D-Mannose 1-phosphate (R01818, EC 5.4.2.8). Catalysed by phosphomannomutase: HMPREF0675_4776.
Step 3: D-Mannose 1-phosphate <=> GDP-mannose. GTP + D-Mannose 1-phosphate <=> Diphosphate + GDP-mannose (R00885, EC 2.7.7.13). Catalysed by mannose-1-phosphate guanylyltransferase: HMPREF0675_4747.

Further reactions:
  N-Acetyl-alpha-D-galactosamine 1-phosphate <=> UDP-N-acetyl-D-galactosamine. UTP + N-Acetyl-alpha-D-galactosamine 1-phosphate <=> Diphosphate + UDP-N-acetyl-D-galactosamine (R10183, EC 2.7.7.83). Catalysed by UDP-N-acetylglucosamine/UDP-N-acetylgalactosamine diphosphorylase: HMPREF0675_3981.
  UDP-glucose => UDP-glucuronate. UDP-glucose + H2O + 2 NAD+ <=> UDP-glucuronate + 2 NADH + 2 H+ (R00286, EC 1.1.1.22). Catalysed by UDPglucose 6-dehydrogenase: HMPREF0675_3654.
  alpha-D-Galactose => alpha-D-Galactose 1-phosphate. ATP + alpha-D-Galactose <=> ADP + alpha-D-Galactose 1-phosphate (R01092, EC 2.7.1.6). Catalysed by galactokinase: HMPREF0675_5364, galK (HMPREF0675_5262).
  UDP-glucose <=> UDP-alpha-D-galactose (R00291, EC 5.1.3.2). Catalysed by UDP-glucose 4-epimerase: galE (HMPREF0675_3069).
  D-Glucosamine 6-phosphate => D-Fructose 6-phosphate. D-Glucosamine 6-phosphate + H2O <=> D-Fructose 6-phosphate + Ammonia (R00765, EC 3.5.99.6). Catalysed by glucosamine-6-phosphate deaminase: nagB (HMPREF0675_3519).
  UDP-N-acetyl-alpha-D-glucosamine <=> UDP-N-acetyl-D-mannosamine (R00420, EC 5.1.3.14). Catalysed by UDP-N-acetylglucosamine 2-epimerase (non-hydrolysing): HMPREF0675_3162.
  N-Acetyl-D-mannosamine 6-phosphate <=> N-Acetyl-D-glucosamine 6-phosphate. N-Acetyl-D-glucosamine 6-phosphate <=> N-Acetyl-D-mannosamine 6-phosphate (R02087, EC 5.1.3.9). Catalysed by N-acylglucosamine-6-phosphate 2-epimerase: HMPREF0675_5062.
  N-Acetyl-D-glucosamine 6-phosphate => D-Glucosamine 6-phosphate. N-Acetyl-D-glucosamine 6-phosphate + H2O <=> D-Glucosamine 6-phosphate + Acetate (R02059, EC 3.5.1.25). Catalysed by N-acetylglucosamine-6-phosphate deacetylase: HMPREF0675_3527.
  N-Acetyl-D-glucosamine => N-Acetyl-D-glucosamine 6-phosphate. Protein N(pi)-phospho-L-histidine + N-Acetyl-D-glucosamine <=> Protein histidine + N-Acetyl-D-glucosamine 6-phosphate (R05199, EC 2.7.1.193). Catalysed by sugar PTS system EIIA component: ptbA (HMPREF0675_3339), ptbA (HMPREF0675_3749); N-acetylglucosamine PTS system EIICBA or EIICB component: HMPREF0675_3744.
  D-Glucosamine => D-Glucosamine 6-phosphate. ATP + D-Glucosamine <=> ADP + D-Glucosamine 6-phosphate (R01961, EC 2.7.1.8). Catalysed by glucosamine kinase: HMPREF0675_4204.
  Chitobiose => N-Acetyl-D-glucosamine. Chitobiose + H2O <=> 2 N-Acetyl-D-glucosamine (R00022, EC 3.2.1.52). Catalysed by beta-N-acetylhexosaminidase: HMPREF0675_5228, HMPREF0675_4687; hexosaminidase: HMPREF0675_3066.
  N-Acetylmuramic acid 6-phosphate <=> N-Acetyl-D-glucosamine 6-phosphate. (R)-Lactate + N-Acetyl-D-glucosamine 6-phosphate <=> N-Acetylmuramic acid 6-phosphate + H2O (R08555, EC 4.2.1.126). Catalysed by N-acetylmuramic acid 6-phosphate etherase: murQ (HMPREF0675_4202).
  N-Acetylmuramate => N-Acetylmuramic acid 6-phosphate. N-Acetylmuramate + Protein N(pi)-phospho-L-histidine <=> N-Acetylmuramic acid 6-phosphate + Protein histidine (R08559, EC 2.7.1.192). Catalysed by sugar PTS system EIIA component: ptbA.
  alpha-D-Glucose 6-phosphate <=> beta-D-Fructose 6-phosphate (R02740, EC 5.3.1.9). Catalysed by glucose-6-phosphate isomerase: pgi (HMPREF0675_5192).
  alpha-D-Glucose 6-phosphate <=> D-Fructose 6-phosphate (R13199, EC 5.3.1.9). Catalysed by glucose-6-phosphate isomerase: pgi.
  D-Glucose 1-phosphate <=> ADP-glucose. ATP + D-Glucose 1-phosphate <=> Diphosphate + ADP-glucose (R00948, EC 2.7.7.27). Catalysed by glucose-1-phosphate adenylyltransferase: glgC (HMPREF0675_3707).
  Arabinan => L-Arabinose. Arabinan + H2O <=> Arabinan + L-Arabinose (R01762, EC 3.2.1.55). Catalysed by alpha-L-arabinofuranosidase: HMPREF0675_5386.
  D-Glucose => alpha-D-Glucose 6-phosphate. Protein N(pi)-phospho-L-histidine + D-Glucose <=> Protein histidine + alpha-D-Glucose 6-phosphate (R02738, EC 2.7.1.199). Catalysed by sugar PTS system EIIA component: ptbA; glucose PTS system EIICB or EIICBA component: HMPREF0675_3340.

Other genes on the map:
  HMPREF0675_3147: bacterial transferase hexapeptide repeat protein [K13018; EC 2.3.1.201]

The pathway described above: Amino sugar and nucleotide sugar metabolism - Cutibacterium acnes SK137
KEGG pathway pak00520
Class: Metabolism > Glycan biosynthesis and metabolism

Modules complete in this genome:
  UDP-Glc biosynthesis, Glc => UDP-Glc (M00549)
  UDP-GlcNAc biosynthesis, prokaryotes, Fru-6P => UDP-GlcNAc (M00909)
  UDP-MurNAc biosynthesis, Fru-6P => UDP-MurNAc (M00995)
  GDP-Man biosynthesis, Fru-6P => GDP-Man (M01000)
